One subsystem of phaeogem Thalassiosira pseudonana, a genome-scale metabolic model of Thalassiosira pseudonana: 3 reactions and 20 genes.

reaction | equation | compartment | EC | gene rule | PMID
adenylate kinase | ATP + AMP <=> 2 ADP | cytosol | - | (THAPSDRAFT_9195) or (THAPSDRAFT_18662 and THAPSDRAFT_18076) or (THAPSDRAFT_261771) or (THAPSDRAFT_36013) or (THAPSDRAFT_32766) or (THAPSDRAFT_261744) or (THAPSDRAFT_2946) or (THAPSDRAFT_28487) or (THAPSDRAFT_9511) or (THAPSDRAFT_34851) or (THAPSDRAFT_262503) or (THAPSDRAFT_21165) or (THAPS_14106 and THAPSDRAFT_9352) or (THAPSDRAFT_261492) or (THAPSDRAFT_31809) | -
adenosuccinate synthase | IMP + L-aspartate + GTP => N6-(1,2-dicarboxyethyl)AMP + phosphate + GDP + 2 H+ | cytosol | - | THAPSDRAFT_41778 | -
adenylosuccinate lyase | N6-(1,2-dicarboxyethyl)AMP => AMP + fumarate | cytosol | - | (THAPSDRAFT_bd1515) or (THAPSDRAFT_269997) | -

Subsystem: adenosine ribonucleotides de novo biosynthesis